Omega-6 fatty acid metabolism in Homo sapiens
Subsystem of blankName (saracardoso/Metabolic_Models), a genome-scale metabolic model of Homo sapiens. It holds 39 reactions and 38 genes.

1. MAR02368, EC 1.14.19.3
   H+ + linoleoyl-CoA + NADPH + O2 -> gamma-linolenoyl-CoA + 2 H2O + NADP+  (cytosol)
   Genes: FADS2 or FADS1 or FADS3

2. MAR02371, EC 2.3.1.199
   gamma-linolenoyl-CoA + H+ + malonyl-CoA -> 3-oxo-dihomo-gamma-linolenoyl-CoA + CO2 + CoA  (cytosol)
   Genes: ELOVL5 or ELOVL1 or ELOVL4 or ELOVL3 or ELOVL7 or ELOVL6 or ELOVL2
   Evidence: PMID 10970790, 10970790

3. MAR02374
   3-oxo-dihomo-gamma-linolenoyl-CoA + H+ + NADPH -> 3(S)-hydroxy-dihomo-gamma-linolenoyl-CoA + NADP+  (cytosol)

4. MAR02376
   3(S)-hydroxy-dihomo-gamma-linolenoyl-CoA -> H2O + trans-2-cis,cis,cis-8,11,14-eicosatetraenoyl-CoA  (cytosol)

5. MAR02378, EC 1.3.1.93
   H+ + NADPH + trans-2-cis,cis,cis-8,11,14-eicosatetraenoyl-CoA -> dihomo-gamma-linolenoyl-CoA + NADP+  (cytosol)
   Genes: TECR or TECRL
   Evidence: PMID 10970790, 10970790

6. MAR02380, EC 1.14.19.-
   dihomo-gamma-linolenoyl-CoA + H+ + NADPH + O2 -> arachidonyl-CoA + 2 H2O + NADP+  (cytosol)
   Genes: FADS2 or FADS1 or FADS3 Closed in the default model.

7. MAR02383, EC 2.3.1.199
   arachidonyl-CoA + H+ + malonyl-CoA -> 3-oxo-docosa-7,10,13,16-all-cis-tetraenoyl-CoA + CO2 + CoA  (cytosol)
   Genes: ELOVL5 or ELOVL1 or ELOVL4 or ELOVL3 or ELOVL7 or ELOVL6 or ELOVL2
   Evidence: PMID 10970790, 10970790

8. MAR02387, EC 1.1.1.330
   3-oxo-docosa-7,10,13,16-all-cis-tetraenoyl-CoA + H+ + NADPH -> 3(S)-hydroxy-docosa-7,10,13,16-all-cis-tetraenoyl-CoA + NADP+  (cytosol)
   Genes: HSD17B12
   Evidence: PMID 10970790, 10970790

9. MAR02389, EC 4.2.1.134
   3(S)-hydroxy-docosa-7,10,13,16-all-cis-tetraenoyl-CoA -> (2E,7Z,10Z,13Z,16Z)-docosapentaenoyl-CoA + H2O  (cytosol)
   Genes: HACD3 or HIGD2A or HACD1 or HACD4 or HACD2
   Evidence: PMID 10970790, 10970790

10. MAR02391
   (2E,7Z,10Z,13Z,16Z)-docosapentaenoyl-CoA + H+ + NADPH -> (7Z,10Z,13Z,16Z)-docosatetraenoyl-CoA + NADP+  (cytosol)

11. MAR02393
   (7Z,10Z,13Z,16Z)-docosatetraenoyl-CoA + H+ + NADPH + O2 -> (4Z,7Z,10Z,13Z,16Z)-docosapentaenoyl-CoA + 2 H2O + NADP+  (cytosol)

12. MAR02395, EC 2.3.1.199
   (7Z,10Z,13Z,16Z)-docosatetraenoyl-CoA + H+ + malonyl-CoA -> 3-oxo-tetracosa-9,12,15,18-all-cis-tetraenoyl-CoA + CO2 + CoA  (cytosol)
   Genes: ELOVL5 or ELOVL1 or ELOVL4 or ELOVL3 or ELOVL7 or ELOVL6 or ELOVL2

13. MAR02397, EC 1.1.1.330
   3-oxo-tetracosa-9,12,15,18-all-cis-tetraenoyl-CoA + H+ + NADPH -> 3(S)-hydroxy-tetracosa-12,15,18,21-all-cis-tetraenoyl-CoA + NADP+  (cytosol)
   Genes: HSD17B12
   Evidence: PMID 10970790, 10970790

14. MAR02399, EC 4.2.1.134
   3(S)-hydroxy-tetracosa-12,15,18,21-all-cis-tetraenoyl-CoA -> 2-trans-9,12,15,18-all-cis-tetracosapentaenoyl-CoA + H2O  (cytosol)
   Genes: HACD3 or HIGD2A or HACD1 or HACD4 or HACD2
   Evidence: PMID 10970790, 10970790

15. MAR02401, EC 1.3.1.93
   2-trans-9,12,15,18-all-cis-tetracosapentaenoyl-CoA + H+ + NADPH -> (9Z,12Z,15Z,18Z)-tetracosatetraenoyl-CoA + NADP+  (cytosol)
   Genes: TECR or TECRL
   Evidence: PMID 10970790, 10970790

16. MAR02403
   (9Z,12Z,15Z,18Z)-tetracosatetraenoyl-CoA + H+ + NADPH + O2 -> (6Z,9Z,12Z,15Z,18Z)-tetracosapentaenoyl-CoA + 2 H2O + NADP+  (cytosol)

17. MAR02415, EC 2.3.1.199
   dihomo-gamma-linolenoyl-CoA + H+ + malonyl-CoA -> 3-oxo-docosa-cis,cis,cis-10,13,16-trienoyl-CoA + CO2 + CoA  (cytosol)
   Genes: ELOVL5 or ELOVL1 or ELOVL4 or ELOVL3 or ELOVL7 or ELOVL6 or ELOVL2
   Evidence: PMID 10970790, 10970790

18. MAR02417, EC 1.1.1.330
   3-oxo-docosa-cis,cis,cis-10,13,16-trienoyl-CoA + H+ + NADPH -> 3(S)-hydroxy-10,13,16-all-cis-docosatrienoyl-CoA + NADP+  (cytosol)
   Genes: HSD17B12
   Evidence: PMID 10970790, 10970790

19. MAR02419, EC 4.2.1.134
   3(S)-hydroxy-10,13,16-all-cis-docosatrienoyl-CoA -> H2O + trans,cis,cis,cis-2,10,13,16-docosatetraenoyl-CoA  (cytosol)
   Genes: HACD3 or HIGD2A or HACD1 or HACD4 or HACD2
   Evidence: PMID 10970790, 10970790

20. MAR02421, EC 1.3.1.93
   H+ + NADPH + trans,cis,cis,cis-2,10,13,16-docosatetraenoyl-CoA -> 10,13,16-docosatrienoyl-CoA + NADP+  (cytosol)
   Genes: TECR or TECRL
   Evidence: PMID 10970790, 10970790

21. MAR02408, EC 1.3.3.6
   (6Z,9Z,12Z,15Z,18Z)-tetracosapentaenoyl-CoA + O2 -> H2O2 + trans-2-all-cis-6,9,12,15,18-tetracosahexaenoyl-CoA  (peroxisome)
   Genes: ACOX3 or ACOX1
   Evidence: PMID 11734209, 11734209

22. MAR02409, EC 4.2.1.17
   H2O + trans-2-all-cis-6,9,12,15,18-tetracosahexaenoyl-CoA -> 3(S)-hydroxy-tetracosa-6,9,12,15,18-all-cis-pentaenoyl-CoA  (peroxisome)
   Genes: HADHA and EHHADH and ECI1 and ECI2
   Evidence: PMID 11734209, 11734209

23. MAR02410, EC 1.1.1.35, 1.1.1.211
   3(S)-hydroxy-tetracosa-6,9,12,15,18-all-cis-pentaenoyl-CoA + NAD+ -> 3-oxo-all-cis-6,9,12,15,18-tetracosapentaenoyl-CoA + H+ + NADH  (peroxisome)
   Genes: ACAA1 and EHHADH and HSD17B4
   Evidence: PMID 11734209, 11734209

24. MAR02411, EC 2.3.1.16
   3-oxo-all-cis-6,9,12,15,18-tetracosapentaenoyl-CoA + CoA -> (4Z,7Z,10Z,13Z,16Z)-docosapentaenoyl-CoA + acetyl-CoA  (peroxisome)
   Genes: ACAA1 and MYO5B
   Evidence: PMID 11734209, 11734209

25. MAR02423, EC 2.3.1.199
   H+ + linoleoyl-CoA + malonyl-CoA -> 3-oxoeicosa-cis,cis-11,14-dienoyl-CoA + CO2 + CoA  (cytosol)
   Genes: ELOVL5 or ELOVL1 or ELOVL4 or ELOVL3 or ELOVL7 or ELOVL6 or ELOVL2
   Evidence: PMID 10970790, 10970790

26. MAR02426, EC 1.1.1.330
   3-oxoeicosa-cis,cis-11,14-dienoyl-CoA + H+ + NADPH -> (3S)-hydroxy-eicosa-cis,cis-11,14-dienoyl-CoA + NADP+  (cytosol)
   Genes: HSD17B12
   Evidence: PMID 10970790, 10970790

27. MAR02428, EC 4.2.1.134
   (3S)-hydroxy-eicosa-cis,cis-11,14-dienoyl-CoA -> H2O + trans,cis,cis-2,11,14-eicosatrienoyl-CoA  (cytosol)
   Genes: HACD3 or HIGD2A or HACD1 or HACD4 or HACD2
   Evidence: PMID 10970790, 10970790

28. MAR02430, EC 1.3.1.93
   H+ + NADPH + trans,cis,cis-2,11,14-eicosatrienoyl-CoA -> (11Z,14Z)-eicosadienoyl-CoA + NADP+  (cytosol)
   Genes: TECR or TECRL
   Evidence: PMID 10970790, 10970790

29. MAR02433, EC 2.3.1.199
   (11Z,14Z)-eicosadienoyl-CoA + H+ + malonyl-CoA -> 3-oxodocasa-cis,cis-13,16-dienoyl-CoA + CO2 + CoA  (cytosol)
   Genes: ELOVL5 or ELOVL1 or ELOVL4 or ELOVL3 or ELOVL7 or ELOVL6 or ELOVL2
   Evidence: PMID 10970790, 10970790

30. MAR02434, EC 1.1.1.330
   3-oxodocasa-cis,cis-13,16-dienoyl-CoA + H+ + NADPH -> (3S)-hydroxy-docasa-cis,cis-13,16-dienoyl-CoA + NADP+  (cytosol)
   Genes: HSD17B12
   Evidence: PMID 10970790, 10970790

31. MAR02435, EC 4.2.1.134
   (3S)-hydroxy-docasa-cis,cis-13,16-dienoyl-CoA -> H2O + trans,cis,cis-2,13,16-docasatrienoyl-CoA  (cytosol)
   Genes: HACD3 or HIGD2A or HACD1 or HACD4 or HACD2
   Evidence: PMID 10970790, 10970790

32. MAR02436, EC 1.3.1.93
   H+ + NADPH + trans,cis,cis-2,13,16-docasatrienoyl-CoA -> (13Z,16Z)-docosadienoyl-CoA + NADP+  (cytosol)
   Genes: TECR or TECRL
   Evidence: PMID 10970790, 10970790

33. MAR03452, EC 1.3.8.7, 1.3.8.8, 1.3.8.9, 1.3.99.-
   FAD + gamma-linolenoyl-CoA -> (2E,6Z,9Z,12Z)-octadecatetraenoyl-CoA + FADH2  (mitochondria)
   Genes: ACADVL or ACADL or ACADM or ACAD9
   Evidence: PMID 10407780, 7775433

34. MAR03453, EC 4.2.1.17
   (2E,6Z,9Z,12Z)-octadecatetraenoyl-CoA + H2O -> 3(S)-hydroxy-(6Z,9Z,12Z)-octadecatrienoyl-CoA  (mitochondria)
   Genes: HADHA and EHHADH and ECHS1
   Evidence: PMID 10407780, 7775433

35. MAR03454, EC 1.1.1.35, 1.1.1.211
   3(S)-hydroxy-(6Z,9Z,12Z)-octadecatrienoyl-CoA + NAD+ <-> 3-oxo-(6Z,9Z,12Z)-octadecatrienoyl-CoA + H+ + NADH  (mitochondria)
   Genes: HSD17B10 and HADHA and HADH
   Evidence: PMID 10407780, 7775433

36. MAR03455, EC 2.3.1.16, 1.1.1.211
   (4Z,7Z,10Z)-hexadecatrienoyl-CoA + acetyl-CoA <-> 3-oxo-(6Z,9Z,12Z)-octadecatrienoyl-CoA + CoA  (mitochondria)
   Genes: HADHA and HADHB and ACAA2
   Evidence: PMID 10407780, 7775433

37. MAR03456, EC 1.3.8.7, 1.3.8.8, 1.3.8.9, 1.3.99.-
   (4Z,7Z,10Z)-hexadecatrienoyl-CoA + O2 -> (2E,4Z,7Z,10Z)-hexadecatetraenoyl-CoA + H2O2  (mitochondria)
   Genes: ACADVL or ACADL or ACADM or ACAD9
   Evidence: PMID 10407780, 7775433

38. MAR03457, EC 1.3.1.34
   (2E,4Z,7Z,10Z)-hexadecatetraenoyl-CoA + H+ + NADPH <-> (3Z,7Z,10Z)-hexadecatrienoyl-CoA + NADP+  (mitochondria)
   Genes: DECR1 or DECR2
   Evidence: PMID 10407780, 7775433

39. MAR03458, EC 5.3.3.8
   (3Z,7Z,10Z)-hexadecatrienoyl-CoA -> trans,cis,cis-2,7,10-hexadecatrienoyl-CoA  (mitochondria)
   Genes: ECI1 or ECI2
   Evidence: PMID 10407780, 7775433

Genes: FADS2, FADS1, FADS3, ELOVL5, ELOVL1, ELOVL4, ELOVL3, ELOVL7, ELOVL6, ELOVL2, TECR, TECRL, HSD17B12, HACD3, HIGD2A, HACD1, HACD4, HACD2, ACOX3, ACOX1, HADHA, EHHADH, ECI1, ECI2, ACAA1, HSD17B4, MYO5B, ACADVL, ACADL, ACADM, ACAD9, ECHS1, HSD17B10, HADH, HADHB, ACAA2, DECR1, DECR2